Galactose metabolism in Vibrio natriegens
Subsystem of Vibrio-natriegens-CCUG16371-LB (27410/27410-2020-group-project-group-7_vibrio-natriegens), a genome-scale metabolic model of Vibrio natriegens. It holds 3 reactions and 2 genes.
The model file names no subsystems; reactions are grouped by the subsystem or pathway that their identifiers have in BiGG, VMH, KEGG or MetaCyc, so a group may be only a fragment of its pathway.

reaction | equation | compartment | EC | gene rule | PMID
Raffinose galactohydrolase | H2O + Raffinose → D-Galactose + Sucrose | cytosol | 3.2.1.22 | WP_065303680.1 | -
Beta-glucuronidase (tryptophanyl) | H2O + Tryptophanyl-beta-D-glucuronide → D-Glucuronate + H+ + L-Tryptophan | cytosol | - | WP_065302339.1 | -
Glucuronosyltransferase (tryptophanyl) | L-Tryptophan + UDP-D-glucuronate ⇌ UDP + Tryptophanyl-beta-D-glucuronide | cytosol | - | - | -

Genes: WP_065302339.1, WP_065303680.1